A KEGG organism pathway
Organism: Sphingobacterium psychroaquaticum (Prokaryotes > Bacteria > Bacteroidota > Sphingobacterium)
Projected from a reference pathway through KEGG orthologs, so not all of it need apply to this organism.

Reaction sequence 1:
(1) Pyruvate => (S)-2-Acetolactate. (S)-2-Acetolactate + CO2 <=> 2 Pyruvate (R00226, EC 2.2.1.6). Catalysed by acetolactate synthase I/II/III large subunit: ilvB (E2P86_01615), E2P86_09260; acetolactate synthase I/III small subunit: ilvN (E2P86_01610).
(2) (S)-2-Acetolactate <=> 3-Hydroxy-3-methyl-2-oxobutanoic acid (R05071, EC 1.1.1.86). Catalysed by ketol-acid reductoisomerase: ilvC (E2P86_01600).
(3) 3-Hydroxy-3-methyl-2-oxobutanoic acid => (R)-2,3-Dihydroxy-3-methylbutanoate. (R)-2,3-Dihydroxy-3-methylbutanoate + NADP+ <=> 3-Hydroxy-3-methyl-2-oxobutanoic acid + NADPH + H+ (R04440, EC 1.1.1.86). Catalysed by ketol-acid reductoisomerase: ilvC.
- Alternative to steps 2-3: (S)-2-Acetolactate => (R)-2,3-Dihydroxy-3-methylbutanoate. (R)-2,3-Dihydroxy-3-methylbutanoate + NADP+ <=> (S)-2-Acetolactate + NADPH + H+ (R04439, EC 1.1.1.86). Catalysed by ketol-acid reductoisomerase: ilvC.
(4) (R)-2,3-Dihydroxy-3-methylbutanoate => 3-Methyl-2-oxobutanoic acid. (R)-2,3-Dihydroxy-3-methylbutanoate <=> 3-Methyl-2-oxobutanoic acid + H2O (R04441, EC 4.2.1.9). Catalysed by dihydroxy-acid dehydratase: ilvD (E2P86_01620).
(5) 3-Methyl-2-oxobutanoic acid <=> L-Valine. L-Valine + 2-Oxoglutarate <=> 3-Methyl-2-oxobutanoic acid + L-Glutamate (R01214, EC 2.6.1.42). Catalysed by branched-chain amino acid aminotransferase: E2P86_01625, E2P86_14645.
(6) New starting compound: 2-Oxobutanoate => (S)-2-Aceto-2-hydroxybutanoate. Pyruvate + 2-Oxobutanoate <=> (S)-2-Aceto-2-hydroxybutanoate + CO2 (R08648, EC 2.2.1.6). Catalysed by acetolactate synthase I/II/III large subunit: ilvB, E2P86_09260; acetolactate synthase I/III small subunit: ilvN.
(7) (S)-2-Aceto-2-hydroxybutanoate <=> (R)-3-Hydroxy-3-methyl-2-oxopentanoate (R05069, EC 1.1.1.86). Catalysed by ketol-acid reductoisomerase: ilvC.
(8) (R)-3-Hydroxy-3-methyl-2-oxopentanoate => (R)-2,3-Dihydroxy-3-methylpentanoate. (R)-2,3-Dihydroxy-3-methylpentanoate + NADP+ <=> (R)-3-Hydroxy-3-methyl-2-oxopentanoate + NADPH + H+ (R05068, EC 1.1.1.86). Catalysed by ketol-acid reductoisomerase: ilvC.
(9) (R)-2,3-Dihydroxy-3-methylpentanoate => (S)-3-Methyl-2-oxopentanoic acid. (R)-2,3-Dihydroxy-3-methylpentanoate <=> (S)-3-Methyl-2-oxopentanoic acid + H2O (R05070, EC 4.2.1.9). Catalysed by dihydroxy-acid dehydratase: ilvD.
(10) (S)-3-Methyl-2-oxopentanoic acid <=> L-Isoleucine. L-Isoleucine + 2-Oxoglutarate <=> (S)-3-Methyl-2-oxopentanoic acid + L-Glutamate (R02199, EC 2.6.1.42). Catalysed by branched-chain amino acid aminotransferase: E2P86_01625, E2P86_14645.

Reaction sequence 2:
(1) L-Aspartate => 4-Phospho-L-aspartate. ATP + L-Aspartate <=> ADP + 4-Phospho-L-aspartate (R00480, EC 2.7.2.4). Catalysed by aspartate kinase: E2P86_08395, E2P86_09230; bifunctional aspartokinase / homoserine dehydrogenase 1: thrA (E2P86_14445).
(2) 4-Phospho-L-aspartate => L-Aspartate 4-semialdehyde. L-Aspartate 4-semialdehyde + Orthophosphate + NADP+ <=> 4-Phospho-L-aspartate + NADPH + H+ (R02291, EC 1.2.1.11). Catalysed by aspartate-semialdehyde dehydrogenase: E2P86_00415.
(3) L-Aspartate 4-semialdehyde => (2S,4S)-4-Hydroxy-2,3,4,5-tetrahydrodipicolinate. L-Aspartate 4-semialdehyde + Pyruvate <=> (2S,4S)-4-Hydroxy-2,3,4,5-tetrahydrodipicolinate + H2O (R10147, EC 4.3.3.7). Catalysed by 4-hydroxy-tetrahydrodipicolinate synthase: E2P86_05660, E2P86_10685.
(4) (2S,4S)-4-Hydroxy-2,3,4,5-tetrahydrodipicolinate => 2,3,4,5-Tetrahydrodipicolinate. 2,3,4,5-Tetrahydrodipicolinate + NAD+ + H2O <=> (2S,4S)-4-Hydroxy-2,3,4,5-tetrahydrodipicolinate + NADH + H+ (R04198, EC 1.17.1.8). Catalysed by 4-hydroxy-tetrahydrodipicolinate reductase: dapB (E2P86_00740). Alternatively: 2,3,4,5-Tetrahydrodipicolinate + NADP+ + H2O <=> (2S,4S)-4-Hydroxy-2,3,4,5-tetrahydrodipicolinate + NADPH + H+ (R04199, EC 1.17.1.8). Catalysed by 4-hydroxy-tetrahydrodipicolinate reductase: dapB.
(5) 2,3,4,5-Tetrahydrodipicolinate => LL-2,6-Diaminoheptanedioate. LL-2,6-Diaminoheptanedioate + 2-Oxoglutarate <=> 2,3,4,5-Tetrahydrodipicolinate + L-Glutamate + H2O (R07613, EC 2.6.1.83). Catalysed by LL-diaminopimelate aminotransferase: E2P86_09130.
(6) LL-2,6-Diaminoheptanedioate <=> meso-2,6-Diaminoheptanedioate (R02735, EC 5.1.1.7). Catalysed by diaminopimelate epimerase: E2P86_00700.
(7) meso-2,6-Diaminoheptanedioate => L-Lysine. meso-2,6-Diaminoheptanedioate <=> L-Lysine + CO2 (R00451, EC 4.1.1.20). Catalysed by diaminopimelate decarboxylase: lysA (E2P86_09235).

Reaction sequence 3:
(1) 5-Phospho-alpha-D-ribose 1-diphosphate => 1-(5-Phospho-D-ribosyl)-ATP. 1-(5-Phospho-D-ribosyl)-ATP + Diphosphate <=> ATP + 5-Phospho-alpha-D-ribose 1-diphosphate (R01071, EC 2.4.2.17). Catalysed by ATP phosphoribosyltransferase: E2P86_09120.
(2) 1-(5-Phospho-D-ribosyl)-ATP => Phosphoribosyl-AMP. 1-(5-Phospho-D-ribosyl)-ATP + H2O <=> Phosphoribosyl-AMP + Diphosphate (R04035, EC 3.6.1.31). Catalysed by phosphoribosyl-AMP cyclohydrolase / phosphoribosyl-ATP pyrophosphohydrolase: E2P86_02425.
(3) Phosphoribosyl-AMP => 5-(5-Phospho-D-ribosylaminoformimino)-1-(5-phosphoribosyl)-imidazole-4-carboxamide. Phosphoribosyl-AMP + H2O <=> 5-(5-Phospho-D-ribosylaminoformimino)-1-(5-phosphoribosyl)-imidazole-4-carboxamide (R04037, EC 3.5.4.19). Catalysed by phosphoribosyl-AMP cyclohydrolase / phosphoribosyl-ATP pyrophosphohydrolase: E2P86_02425.
(4) 5-(5-Phospho-D-ribosylaminoformimino)-1-(5-phosphoribosyl)-imidazole-4-carboxamide <=> N-(5'-Phospho-D-1'-ribulosylformimino)-5-amino-1-(5''-phospho-D-ribosyl)-4-imidazolecarboxamide (R04640, EC 5.3.1.16). Catalysed by phosphoribosylformimino-5-aminoimidazole carboxamide ribotide isomerase: E2P86_02415.
(5) N-(5'-Phospho-D-1'-ribulosylformimino)-5-amino-1-(5''-phospho-D-ribosyl)-4-imidazolecarboxamide => D-erythro-1-(Imidazol-4-yl)glycerol 3-phosphate. N-(5'-Phospho-D-1'-ribulosylformimino)-5-amino-1-(5''-phospho-D-ribosyl)-4-imidazolecarboxamide + L-Glutamine <=> D-erythro-1-(Imidazol-4-yl)glycerol 3-phosphate + 1-(5'-Phosphoribosyl)-5-amino-4-imidazolecarboxamide + L-Glutamate (R04558, EC 4.3.2.10). Catalysed by imidazole glycerol-phosphate synthase subunit HisF: hisF (E2P86_02420); imidazole glycerol-phosphate synthase subunit HisH: hisH (E2P86_02410).
(6) D-erythro-1-(Imidazol-4-yl)glycerol 3-phosphate => 3-(Imidazol-4-yl)-2-oxopropyl phosphate. D-erythro-1-(Imidazol-4-yl)glycerol 3-phosphate <=> 3-(Imidazol-4-yl)-2-oxopropyl phosphate + H2O (R03457, EC 4.2.1.19). Catalysed by imidazoleglycerol-phosphate dehydratase / histidinol-phosphatase: hisB (E2P86_02405).
(7) 3-(Imidazol-4-yl)-2-oxopropyl phosphate => L-Histidinol phosphate. L-Histidinol phosphate + 2-Oxoglutarate <=> 3-(Imidazol-4-yl)-2-oxopropyl phosphate + L-Glutamate (R03243, EC 2.6.1.9). Catalysed by histidinol-phosphate aminotransferase: hisC (E2P86_02400).
(8) L-Histidinol phosphate => L-Histidinol. L-Histidinol phosphate + H2O <=> L-Histidinol + Orthophosphate (R03013, EC 3.1.3.15). Catalysed by imidazoleglycerol-phosphate dehydratase / histidinol-phosphatase: hisB.
(9) L-Histidinol => L-Histidinal. L-Histidinol + NAD+ <=> L-Histidinal + NADH + H+ (R03012, EC 1.1.1.23). Catalysed by histidinol dehydrogenase: hisD (E2P86_09115).
(10) L-Histidinal => L-Histidine. L-Histidinal + H2O + NAD+ <=> L-Histidine + NADH + H+ (R01163, EC 1.1.1.23). Catalysed by histidinol dehydrogenase: hisD.

Reaction sequence 4:
(1) Chorismate => Anthranilate. Chorismate + Ammonia <=> Anthranilate + Pyruvate + H2O (R00985, EC 4.1.3.27). Catalysed by anthranilate synthase component I: E2P86_16055; anthranilate synthase component II: E2P86_16065. Alternatively: Chorismate + L-Glutamine <=> Anthranilate + Pyruvate + L-Glutamate (R00986, EC 4.1.3.27). Catalysed by anthranilate synthase component I: E2P86_16055; anthranilate synthase component II: E2P86_16065.
(2) Anthranilate => N-(5-Phospho-D-ribosyl)anthranilate. N-(5-Phospho-D-ribosyl)anthranilate + Diphosphate <=> Anthranilate + 5-Phospho-alpha-D-ribose 1-diphosphate (R01073, EC 2.4.2.18). Catalysed by anthranilate phosphoribosyltransferase: trpD (E2P86_15035).
(3) N-(5-Phospho-D-ribosyl)anthranilate <=> 1-(2-Carboxyphenylamino)-1-deoxy-D-ribulose 5-phosphate (R03509, EC 5.3.1.24). Catalysed by phosphoribosylanthranilate isomerase: E2P86_15040.
(4) 1-(2-Carboxyphenylamino)-1-deoxy-D-ribulose 5-phosphate => Indoleglycerol phosphate. 1-(2-Carboxyphenylamino)-1-deoxy-D-ribulose 5-phosphate <=> Indoleglycerol phosphate + CO2 + H2O (R03508, EC 4.1.1.48). Catalysed by indole-3-glycerol phosphate synthase: trpC (E2P86_16070).
(5) Indoleglycerol phosphate => L-Tryptophan. L-Serine + Indoleglycerol phosphate <=> L-Tryptophan + D-Glyceraldehyde 3-phosphate + H2O (R02722, EC 4.2.1.20). Catalysed by tryptophan synthase alpha chain: E2P86_15050; tryptophan synthase beta chain: trpB (E2P86_15045).

Reaction sequence 5:
(1) Glycerone phosphate <=> D-Glyceraldehyde 3-phosphate. D-Glyceraldehyde 3-phosphate <=> Glycerone phosphate (R01015, EC 5.3.1.1). Catalysed by triosephosphate isomerase (TIM): E2P86_06790.
(2) D-Glyceraldehyde 3-phosphate <=> 3-Phospho-D-glyceroyl phosphate. D-Glyceraldehyde 3-phosphate + Orthophosphate + NAD+ <=> 3-Phospho-D-glyceroyl phosphate + NADH + H+ (R01061, EC 1.2.1.12). Catalysed by glyceraldehyde 3-phosphate dehydrogenase (phosphorylating): E2P86_01360, gap (E2P86_06855), gap (E2P86_06970).
(3) 3-Phospho-D-glyceroyl phosphate <=> 3-Phospho-D-glycerate. ATP + 3-Phospho-D-glycerate <=> ADP + 3-Phospho-D-glyceroyl phosphate (R01512, EC 2.7.2.3). Catalysed by phosphoglycerate kinase: E2P86_13890.
(4) 3-Phospho-D-glycerate <=> 2-Phospho-D-glycerate. 2-Phospho-D-glycerate <=> 3-Phospho-D-glycerate (R01518, EC 5.4.2.12). Catalysed by 2,3-bisphosphoglycerate-independent phosphoglycerate mutase: E2P86_13755.
(5) 2-Phospho-D-glycerate <=> Phosphoenolpyruvate. 2-Phospho-D-glycerate <=> Phosphoenolpyruvate + H2O (R00658, EC 4.2.1.11). Catalysed by enolase 1/2/3: E2P86_03835.
(6) Phosphoenolpyruvate => Pyruvate. ATP + Pyruvate <=> ADP + Phosphoenolpyruvate (R00200, EC 2.7.1.40). Catalysed by pyruvate kinase: pyk (E2P86_01990).

Reaction sequence 6:
(1) L-Aspartate => 4-Phospho-L-aspartate. Reaction R00480 (E2P86_08395, E2P86_09230, thrA), as in step 1 of reaction sequence 2.
(2) 4-Phospho-L-aspartate => L-Aspartate 4-semialdehyde. Reaction R02291 (E2P86_00415), as in step 2 of reaction sequence 2.
(3) L-Aspartate 4-semialdehyde => L-Homoserine. L-Homoserine + NAD+ <=> L-Aspartate 4-semialdehyde + NADH + H+ (R01773, EC 1.1.1.3). Catalysed by homoserine dehydrogenase: E2P86_06825; bifunctional aspartokinase / homoserine dehydrogenase 1: thrA. Alternatively: L-Homoserine + NADP+ <=> L-Aspartate 4-semialdehyde + NADPH + H+ (R01775, EC 1.1.1.3). Catalysed by homoserine dehydrogenase: E2P86_06825; bifunctional aspartokinase / homoserine dehydrogenase 1: thrA.
(4) L-Homoserine => O-Phospho-L-homoserine. ATP + L-Homoserine <=> ADP + O-Phospho-L-homoserine (R01771, EC 2.7.1.39). Catalysed by homoserine kinase: E2P86_14440.
(5) O-Phospho-L-homoserine => L-Threonine. O-Phospho-L-homoserine + H2O <=> L-Threonine + Orthophosphate (R01466, EC 4.2.3.1). Catalysed by threonine synthase: thrC (E2P86_14435).

Reaction sequence 7:
(1) D-Fructose 6-phosphate + D-Glyceraldehyde 3-phosphate <=> D-Erythrose 4-phosphate + D-Xylulose 5-phosphate (R01067, EC 2.2.1.1). Catalysed by transketolase: E2P86_03645, E2P86_03650.
(2) D-Erythrose 4-phosphate + D-Fructose 6-phosphate <=> Sedoheptulose 7-phosphate + D-Glyceraldehyde 3-phosphate. Sedoheptulose 7-phosphate + D-Glyceraldehyde 3-phosphate <=> D-Erythrose 4-phosphate + D-Fructose 6-phosphate (R08575, EC 2.2.1.2). Catalysed by transaldolase: fsa (E2P86_05255).
(3) Sedoheptulose 7-phosphate + D-Glyceraldehyde 3-phosphate <=> D-Ribose 5-phosphate + D-Xylulose 5-phosphate (R01641, EC 2.2.1.1). Catalysed by transketolase: E2P86_03645, E2P86_03650.
(4) D-Xylulose 5-phosphate <=> D-Ribulose 5-phosphate. D-Ribulose 5-phosphate <=> D-Xylulose 5-phosphate (R01529, EC 5.1.3.1). Catalysed by ribulose-phosphate 3-epimerase: E2P86_09570.
(5) D-Ribulose 5-phosphate <=> D-Ribose 5-phosphate. D-Ribose 5-phosphate <=> D-Ribulose 5-phosphate (R01056, EC 5.3.1.6). Catalysed by ribose 5-phosphate isomerase B: rpiB (E2P86_02575).

Reaction sequence 8:
(1) Oxaloacetate + Acetyl-CoA => Citrate. Citrate + CoA <=> Acetyl-CoA + H2O + Oxaloacetate (R00351, EC 2.3.3.1, 2.3.3.5). Catalysed by citrate synthase: E2P86_05030; 2-methylcitrate synthase: prpC (E2P86_05375).
(2) Citrate => Isocitrate. Citrate <=> cis-Aconitate + H2O (R01325, EC 4.2.1.3). Catalysed by aconitate hydratase: E2P86_09575. Then: Isocitrate <=> cis-Aconitate + H2O (R01900, EC 4.2.1.3). Catalysed by aconitate hydratase: E2P86_09575. Alternatively: Citrate <=> Isocitrate (R01324, EC 4.2.1.3). Catalysed by aconitate hydratase: E2P86_09575.
(3) Isocitrate => 2-Oxoglutarate. Isocitrate + NADP+ <=> Oxalosuccinate + NADPH + H+ (R01899, EC 1.1.1.42). Catalysed by isocitrate dehydrogenase: E2P86_11985. Then: Oxalosuccinate <=> 2-Oxoglutarate + CO2 (R00268, EC 1.1.1.42). Catalysed by isocitrate dehydrogenase: E2P86_11985. Alternatively: Isocitrate + NADP+ <=> 2-Oxoglutarate + CO2 + NADPH + H+ (R00267, EC 1.1.1.42). Catalysed by isocitrate dehydrogenase: E2P86_11985.

Reaction sequence 9:
(1) L-Glutamate => L-Glutamyl 5-phosphate. ATP + L-Glutamate <=> ADP + L-Glutamyl 5-phosphate (R00239, EC 2.7.2.11). Catalysed by glutamate 5-kinase: proB (E2P86_14840).
(2) L-Glutamyl 5-phosphate => L-Glutamate 5-semialdehyde. L-Glutamate 5-semialdehyde + Orthophosphate + NADP+ <=> L-Glutamyl 5-phosphate + NADPH + H+ (R03313, EC 1.2.1.41). Catalysed by glutamate-5-semialdehyde dehydrogenase: E2P86_14835.
(3) L-Glutamate 5-semialdehyde => (S)-1-Pyrroline-5-carboxylate. L-Glutamate 5-semialdehyde <=> (S)-1-Pyrroline-5-carboxylate + H2O (R03314). Non-enzymatic.
(4) (S)-1-Pyrroline-5-carboxylate => L-Proline. L-Proline + NADP+ <=> (S)-1-Pyrroline-5-carboxylate + NADPH + H+ (R01251, EC 1.5.1.2). Catalysed by pyrroline-5-carboxylate reductase: proC (E2P86_02225).

Reaction sequence 10:
(1) L-Serine => O-Acetyl-L-serine. L-Serine + Acetyl-CoA <=> O-Acetyl-L-serine + CoA (R00586, EC 2.3.1.30). Catalysed by serine O-acetyltransferase: E2P86_04640.
(2) O-Acetyl-L-serine + Hydrogen sulfide => L-Cysteine. O-Acetyl-L-serine + Hydrogen sulfide <=> L-Cysteine + Acetate (R00897, EC 2.5.1.47). Catalysed by cysteine synthase: E2P86_00685.

Reaction sequence 11:
(1) L-Serine + L-Homocysteine => L-Cystathionine. L-Serine + L-Homocysteine <=> L-Cystathionine + H2O (R01290, EC 4.2.1.22). Catalysed by cystathionine beta-synthase: E2P86_03845.
(2) L-Cystathionine => L-Cysteine. L-Cystathionine + H2O <=> L-Cysteine + Ammonia + 2-Oxobutanoate (R01001, EC 4.4.1.1). Catalysed by cystathionine gamma-lyase: E2P86_12695.

Reaction sequence 12 (genes listed for only part of it):
(1) L-Aspartate => 4-Phospho-L-aspartate. Reaction R00480 (E2P86_08395, E2P86_09230, thrA), as in step 1 of reaction sequence 2.
(2) 4-Phospho-L-aspartate => L-Aspartate 4-semialdehyde. Reaction R02291 (E2P86_00415), as in step 2 of reaction sequence 2.
(3) L-Aspartate 4-semialdehyde => (2S,4S)-4-Hydroxy-2,3,4,5-tetrahydrodipicolinate. Reaction R10147 (E2P86_05660, E2P86_10685), as in step 3 of reaction sequence 2.
(4) (2S,4S)-4-Hydroxy-2,3,4,5-tetrahydrodipicolinate => 2,3,4,5-Tetrahydrodipicolinate. Reaction R04198 (dapB), as in step 4 of reaction sequence 2. Alternatively: Reaction R04199 (dapB), as in step 4 of reaction sequence 2.
(5) 2,3,4,5-Tetrahydrodipicolinate => N-Succinyl-2-L-amino-6-oxoheptanedioate. Succinyl-CoA + 2,3,4,5-Tetrahydrodipicolinate + H2O <=> CoA + N-Succinyl-2-L-amino-6-oxoheptanedioate (R04365, EC 2.3.1.117). Catalysed by 2,3,4,5-tetrahydropyridine-2,6-dicarboxylate N-succinyltransferase: E2P86_15315.
(6) N-Succinyl-2-L-amino-6-oxoheptanedioate => N-Succinyl-LL-2,6-diaminoheptanedioate. N-Succinyl-LL-2,6-diaminoheptanedioate + 2-Oxoglutarate <=> N-Succinyl-2-L-amino-6-oxoheptanedioate + L-Glutamate (R04475, EC 2.6.1.17). Catalysed by acetylornithine/N-succinyldiaminopimelate aminotransferase: E2P86_02210, E2P86_03730.
(7) N-Succinyl-LL-2,6-diaminoheptanedioate => LL-2,6-Diaminoheptanedioate. Reaction R02734. No gene is listed for this step.
(8) LL-2,6-Diaminoheptanedioate => meso-2,6-Diaminoheptanedioate. Reaction R02735 (E2P86_00700), as in step 6 of reaction sequence 2.
(9) meso-2,6-Diaminoheptanedioate => L-Lysine. Reaction R00451 (lysA), as in step 7 of reaction sequence 2.

Reaction sequence 13 (genes listed for only part of it):
(1) L-Aspartate => 4-Phospho-L-aspartate. Reaction R00480 (E2P86_08395, E2P86_09230, thrA), as in step 1 of reaction sequence 2.
(2) 4-Phospho-L-aspartate => L-Aspartate 4-semialdehyde. Reaction R02291 (E2P86_00415), as in step 2 of reaction sequence 2.
(3) L-Aspartate 4-semialdehyde => L-Homoserine. Reaction R01773 (E2P86_06825, thrA), as in step 3 of reaction sequence 6. Alternatively: Reaction R01775 (E2P86_06825, thrA), as in step 3 of reaction sequence 6.
(4) L-Homoserine => O-Succinyl-L-homoserine. Succinyl-CoA + L-Homoserine <=> CoA + O-Succinyl-L-homoserine (R01777, EC 2.3.1.46). Catalysed by homoserine O-acetyltransferase/O-succinyltransferase: metX (E2P86_06830).
(5) O-Succinyl-L-homoserine => L-Cystathionine. Reaction R03260. No gene is listed for this step.
(6) From the product of step 3: L-Homoserine => O-Phospho-L-homoserine. Reaction R01771 (E2P86_14440), as in step 4 of reaction sequence 6.
(7) O-Phospho-L-homoserine => L-Cystathionine. Reaction R13363. No gene is listed for this step.
(8) L-Cystathionine => L-Homocysteine. Reaction R01286. No gene is listed for this step.
(9) L-Homocysteine => L-Methionine. 5-Methyltetrahydropteroyltri-L-glutamate + L-Homocysteine <=> Tetrahydropteroyltri-L-glutamate + L-Methionine (R04405, EC 2.1.1.14). Catalysed by 5-methyltetrahydropteroyltriglutamate--homocysteine methyltransferase: metE (E2P86_01425).

Reaction sequence 14 (genes listed for only part of it):
(1) L-Glutamate => N-Acetyl-L-glutamate. Reaction R00259. No gene is listed for this step.
(2) N-Acetyl-L-glutamate => N-Acetyl-L-glutamate 5-phosphate. ATP + N-Acetyl-L-glutamate <=> ADP + N-Acetyl-L-glutamate 5-phosphate (R02649, EC 2.7.2.8). Catalysed by acetylglutamate kinase: argB (E2P86_02220).
(3) N-Acetyl-L-glutamate 5-phosphate => N-Acetyl-L-glutamate 5-semialdehyde. N-Acetyl-L-glutamate 5-semialdehyde + Orthophosphate + NADP+ <=> N-Acetyl-L-glutamate 5-phosphate + NADPH + H+ (R03443, EC 1.2.1.38). Catalysed by N-acetyl-gamma-glutamyl-phosphate reductase: E2P86_15800.
(4) N-Acetyl-L-glutamate 5-semialdehyde => N-Acetylornithine. N-Acetylornithine + 2-Oxoglutarate <=> N-Acetyl-L-glutamate 5-semialdehyde + L-Glutamate (R02283, EC 2.6.1.11). Catalysed by acetylornithine/N-succinyldiaminopimelate aminotransferase: E2P86_02210, E2P86_03730.
(5) N-Acetylornithine + Carbamoyl phosphate => N-Acetyl-L-citrulline. Reaction R07245. No gene is listed for this step.
(6) N-Acetyl-L-citrulline => L-Citrulline. N-Acetyl-L-citrulline + H2O <=> Acetate + L-Citrulline (R09107, EC 3.5.1.16). Catalysed by acetylornithine deacetylase: E2P86_02230.
(7) L-Citrulline + L-Aspartate => N-(L-Arginino)succinate. ATP + L-Citrulline + L-Aspartate <=> AMP + Diphosphate + N-(L-Arginino)succinate (R01954, EC 6.3.4.5). Catalysed by argininosuccinate synthase: argG (E2P86_15810).
(8) N-(L-Arginino)succinate => L-Arginine + Fumarate. N-(L-Arginino)succinate <=> Fumarate + L-Arginine (R01086, EC 4.3.2.1). Catalysed by argininosuccinate lyase: argH (E2P86_15715).

Reaction sequence 15 (genes listed for only part of it):
(1) Phosphoenolpyruvate + D-Erythrose 4-phosphate => 2-Dehydro-3-deoxy-D-arabino-heptonate 7-phosphate. Reaction R01826. No gene is listed for this step.
(2) 2-Dehydro-3-deoxy-D-arabino-heptonate 7-phosphate => 3-Dehydroquinate. 2-Dehydro-3-deoxy-D-arabino-heptonate 7-phosphate <=> 3-Dehydroquinate + Orthophosphate (R03083, EC 4.2.3.4). Catalysed by 3-dehydroquinate synthase: aroB (E2P86_08380).
(3) 3-Dehydroquinate => 3-Dehydroshikimate. 3-Dehydroquinate <=> 3-Dehydroshikimate + H2O (R03084, EC 4.2.1.10). Catalysed by 3-dehydroquinate dehydratase II: aroQ (E2P86_13625).
(4) 3-Dehydroshikimate => Shikimate. Reaction R02413. No gene is listed for this step.
(5) Shikimate => Shikimate 3-phosphate. ATP + Shikimate <=> ADP + Shikimate 3-phosphate (R02412, EC 2.7.1.71). Catalysed by shikimate kinase: E2P86_04615.
(6) Shikimate 3-phosphate => 5-O-(1-Carboxyvinyl)-3-phosphoshikimate. Phosphoenolpyruvate + Shikimate 3-phosphate <=> Orthophosphate + 5-O-(1-Carboxyvinyl)-3-phosphoshikimate (R03460, EC 2.5.1.19). Catalysed by 3-phosphoshikimate 1-carboxyvinyltransferase: aroA (E2P86_14370).
(7) 5-O-(1-Carboxyvinyl)-3-phosphoshikimate => Chorismate. 5-O-(1-Carboxyvinyl)-3-phosphoshikimate <=> Chorismate + Orthophosphate (R01714, EC 4.2.3.5). Catalysed by chorismate synthase: aroC (E2P86_14375).

Reaction sequence 16:
(1) Chorismate <=> Prephenate (R01715, EC 5.4.99.5). Catalysed by chorismate mutase: E2P86_14365.
(2) Prephenate => Phenylpyruvate. Prephenate <=> Phenylpyruvate + H2O + CO2 (R01373, EC 4.2.1.51). Catalysed by prephenate dehydratase: E2P86_14360.
(3) Phenylpyruvate => L-Phenylalanine. L-Phenylalanine + 2-Oxoglutarate <=> Phenylpyruvate + L-Glutamate (R00694, EC 2.6.1.1, 2.6.1.9). Catalysed by aspartate aminotransferase: E2P86_07560, E2P86_12660; histidinol-phosphate aminotransferase: hisC.

Reaction sequence 17:
(1) Chorismate => Prephenate. Reaction R01715 (E2P86_14365), as in step 1 of reaction sequence 16.
(2) Prephenate => 3-(4-Hydroxyphenyl)pyruvate. Prephenate + NAD+ <=> 3-(4-Hydroxyphenyl)pyruvate + CO2 + NADH + H+ (R01728, EC 1.3.1.12). Catalysed by prephenate dehydrogenase: E2P86_09125.
(3) 3-(4-Hydroxyphenyl)pyruvate => L-Tyrosine. L-Tyrosine + 2-Oxoglutarate <=> 3-(4-Hydroxyphenyl)pyruvate + L-Glutamate (R00734, EC 2.6.1.1, 2.6.1.9). Catalysed by aspartate aminotransferase: E2P86_07560, E2P86_12660; histidinol-phosphate aminotransferase: hisC.

Reaction sequence 18 (genes listed for only part of it):
(1) Pyruvate => (R)-2-Methylmalate. Reaction R07399. No gene is listed for this step.
(2) (R)-2-Methylmalate => 2-Methylmaleate. (R)-2-Methylmalate <=> 2-Methylmaleate + H2O (R03896, EC 4.2.1.35). Catalysed by 3-isopropylmalate/(R)-2-methylmalate dehydratase large subunit: leuC (E2P86_01595); 3-isopropylmalate/(R)-2-methylmalate dehydratase small subunit: leuD (E2P86_01590).
(3) 2-Methylmaleate => D-erythro-3-Methylmalate. 2-Methylmaleate + H2O <=> D-erythro-3-Methylmalate (R03898, EC 4.2.1.35). Catalysed by 3-isopropylmalate/(R)-2-methylmalate dehydratase large subunit: leuC; 3-isopropylmalate/(R)-2-methylmalate dehydratase small subunit: leuD.
(4) D-erythro-3-Methylmalate => 2-Oxobutanoate. 2-Oxobutanoate + CO2 + NADH + H+ <=> D-erythro-3-Methylmalate + NAD+ (R00994, EC 1.1.1.85). Catalysed by 3-isopropylmalate dehydrogenase: leuB (E2P86_01580).

Reaction sequence 19 (genes listed for only part of it):
(1) 3-Phospho-D-glycerate <=> 3-Phosphonooxypyruvate. 3-Phospho-D-glycerate + NAD+ <=> 3-Phosphonooxypyruvate + NADH + H+ (R01513, EC 1.1.1.95). Catalysed by D-3-phosphoglycerate dehydrogenase / 2-oxoglutarate reductase: E2P86_09225, E2P86_11200, E2P86_14680, E2P86_16135.
(2) 3-Phosphonooxypyruvate <=> O-Phospho-L-serine. O-Phospho-L-serine + 2-Oxoglutarate <=> 3-Phosphonooxypyruvate + L-Glutamate (R04173, EC 2.6.1.52). Catalysed by phosphoserine aminotransferase: serC (E2P86_03775), serC (E2P86_09220).
(3) O-Phospho-L-serine => L-Serine. Reaction R00582. No gene is listed for this step.

Reaction sequence 20 (genes listed for only part of it):
(1) D-Ribulose 5-phosphate + Formaldehyde <=> D-arabino-Hex-3-ulose 6-phosphate. Reaction R05338. No gene is listed for this step.
(2) D-arabino-Hex-3-ulose 6-phosphate <=> D-Fructose 6-phosphate. Reaction R05339. No gene is listed for this step.
(3) D-Fructose 6-phosphate <=> D-Fructose 1,6-bisphosphate. ATP + D-Fructose 6-phosphate <=> ADP + D-Fructose 1,6-bisphosphate (R00756, EC 2.7.1.11). Catalysed by 6-phosphofructokinase 1: pfkA (E2P86_06865), pfkA (E2P86_16880).
(4) D-Fructose 1,6-bisphosphate <=> D-Glyceraldehyde 3-phosphate. D-Fructose 1,6-bisphosphate <=> Glycerone phosphate + D-Glyceraldehyde 3-phosphate (R01068, EC 4.1.2.13). Catalysed by fructose-bisphosphate aldolase, class II: fbaA (E2P86_14405).

Further reactions:
- L-Threonine => 2-Oxobutanoate. L-Threonine <=> 2-Oxobutanoate + Ammonia (R00996, EC 4.3.1.19). Catalysed by threonine dehydratase: ilvA (E2P86_01570).
- L-Methionine => S-Adenosyl-L-methionine. Orthophosphate + Diphosphate + S-Adenosyl-L-methionine <=> ATP + L-Methionine + H2O (R00177, EC 2.5.1.6). Catalysed by S-adenosylmethionine synthetase: E2P86_01185.
- N-Acetylornithine => L-Ornithine. N-Acetylornithine + H2O <=> Acetate + L-Ornithine (R00669, EC 3.5.1.16). Catalysed by acetylornithine deacetylase: E2P86_02230.
- L-Arginine => L-Ornithine + Urea. L-Arginine + H2O <=> L-Ornithine + Urea (R00551, EC 3.5.3.1). Catalysed by arginase: E2P86_11505.
- L-Arogenate => L-Phenylalanine. L-Arogenate <=> L-Phenylalanine + H2O + CO2 (R00691, EC 4.2.1.51). Catalysed by prephenate dehydratase: E2P86_14360.
- D-Ribose 5-phosphate => 5-Phospho-alpha-D-ribose 1-diphosphate. ATP + D-Ribose 5-phosphate <=> AMP + 5-Phospho-alpha-D-ribose 1-diphosphate (R01049, EC 2.7.6.1). Catalysed by ribose-phosphate pyrophosphokinase: E2P86_04740.
- Pyruvate => Oxaloacetate. ATP + Pyruvate + HCO3- <=> ADP + Orthophosphate + Oxaloacetate (R00344, EC 6.4.1.1). Catalysed by pyruvate carboxylase: E2P86_12390.
- 3-Methyl-2-oxobutanoic acid => alpha-Isopropylmalate. alpha-Isopropylmalate + CoA <=> Acetyl-CoA + 3-Methyl-2-oxobutanoic acid + H2O (R01213, EC 2.3.3.13). Catalysed by 2-isopropylmalate synthase: E2P86_01575.
- alpha-Isopropylmalate => (2R,3S)-3-Isopropylmalate. (2R,3S)-3-Isopropylmalate <=> alpha-Isopropylmalate (R10170, EC 4.2.1.33). Catalysed by 3-isopropylmalate/(R)-2-methylmalate dehydratase large subunit: leuC; 3-isopropylmalate/(R)-2-methylmalate dehydratase small subunit: leuD.
- (2R,3S)-3-Isopropylmalate => 4-Methyl-2-oxopentanoate. (2R,3S)-3-Isopropylmalate + NAD+ <=> 4-Methyl-2-oxopentanoate + CO2 + NADH + H+ (R10052, EC 1.1.1.85). Catalysed by 3-isopropylmalate dehydrogenase: leuB.
- L-Aspartate <=> Oxaloacetate. L-Aspartate + 2-Oxoglutarate <=> Oxaloacetate + L-Glutamate (R00355, EC 2.6.1.1). Catalysed by aspartate aminotransferase: E2P86_07560, E2P86_12660.
- L-Aspartate => L-Asparagine. ATP + L-Aspartate + Ammonia <=> AMP + Diphosphate + L-Asparagine (R00483, EC 6.3.1.1). Catalysed by aspartate--ammonia ligase: E2P86_05825.
- L-Aspartate => L-Asparagine. ATP + L-Aspartate + L-Glutamine + H2O <=> AMP + Diphosphate + L-Asparagine + L-Glutamate (R00578, EC 6.3.5.4). Catalysed by asparagine synthase (glutamine-hydrolysing): E2P86_06505.
- L-Glutamate => L-Glutamine. ATP + L-Glutamate + Ammonia <=> ADP + Orthophosphate + L-Glutamine (R00253, EC 6.3.1.2). Catalysed by glutamine synthetase: E2P86_08190.
- L-Glutamine => L-Glutamate. 2 L-Glutamate + NADP+ <=> L-Glutamine + 2-Oxoglutarate + NADPH + H+ (R00114, EC 1.4.1.13). Catalysed by glutamate synthase (NADPH) large chain: gltB (E2P86_15610); glutamate synthase (NADPH) small chain: E2P86_15615.
- L-Threonine <=> Glycine. L-Threonine <=> Glycine + Acetaldehyde (R00751, EC 4.1.2.48). Catalysed by threonine aldolase: E2P86_06490.
- Glycine <=> L-Serine. 5,10-Methylenetetrahydrofolate + Glycine + H2O <=> Tetrahydrofolate + L-Serine (R00945, EC 2.1.2.1). Catalysed by glycine hydroxymethyltransferase: E2P86_03765, E2P86_14915.
- L-Serine => Pyruvate. L-Serine <=> Pyruvate + Ammonia (R00220, EC 4.3.1.17, 4.3.1.19). Catalysed by L-serine dehydratase: E2P86_17040; threonine dehydratase: ilvA.
- (S)-1-Pyrroline-5-carboxylate => L-Proline. L-Proline + NAD+ <=> (S)-1-Pyrroline-5-carboxylate + NADH + H+ (R01248, EC 1.5.1.2). Catalysed by pyrroline-5-carboxylate reductase: proC.
- O-Phospho-L-serine => L-Cysteine. O-Phospho-L-serine + Hydrogen sulfide <=> L-Cysteine + Orthophosphate (R07274, EC 2.5.1.47). Catalysed by cysteine synthase: E2P86_00685.
- L-Phenylalanine => L-Tyrosine. Tetrahydrobiopterin + L-Phenylalanine + Oxygen <=> Dihydrobiopterin + L-Tyrosine + H2O (R01795, EC 1.14.16.1). Catalysed by phenylalanine-4-hydroxylase: E2P86_13865.
- O-Acetyl-L-serine => S-Sulfo-L-cysteine. O-Acetyl-L-serine + Thiosulfate <=> S-Sulfo-L-cysteine + Acetate (R03132, EC 2.5.1.144). Catalysed by S-sulfo-L-cysteine synthase (O-acetyl-L-serine-dependent): cysM (E2P86_04645).
- L-Histidinol => L-Histidine. L-Histidinol + 2 NAD+ + H2O <=> L-Histidine + 2 NADH + 2 H+ (R01158, EC 1.1.1.23). Catalysed by histidinol dehydrogenase: hisD.
- L-Leucine <=> 4-Methyl-2-oxopentanoate. L-Leucine + 2-Oxoglutarate <=> 4-Methyl-2-oxopentanoate + L-Glutamate (R01090, EC 2.6.1.42). Catalysed by branched-chain amino acid aminotransferase: E2P86_01625, E2P86_14645.

Name of this pathway: Biosynthesis of amino acids - Sphingobacterium psychroaquaticum
KEGG pathway spsc01230
Class: Pathway map

This map presents a modular architecture of the biosynthesis pathways of twenty amino acids, which may be viewed as consisting of the core part and its extensions. The core part is the KEGG module for conversion of three-carbon compounds from glyceraldehyde-3P to pyruvate, together with the pathways around serine and glycine. This KEGG module is the most conserved one in the KEGG MODULE database and is found in almost all the completely sequenced genomes. The extensions are the pathways containing the reaction modules RM001, RM033, RM032, and RM002 for biosynthesis of branched-chain amino acids (left) and basic amino acids (bottom), and the pathways for biosynthesis of histidine and aromatic amino acids (top right). It is interesting to note that the so-called essential amino acids that cannot be synthesized in human and other organisms generally appear in these extensions. Furthermore, the bottom extension of basic amino acids appears to be most divergent containing multiple pathways for lysine biosynthesis and multiple gene sets for arginine biosynthesis.

Modules complete in this genome:
- Lysine biosynthesis, DAP aminotransferase pathway, aspartate => lysine (M00527)
- Valine/isoleucine biosynthesis, pyruvate => valine / 2-oxobutanoate => isoleucine (M00019)
- Cysteine biosynthesis, serine => cysteine (M00021)
- Tryptophan biosynthesis, chorismate => tryptophan (M00023)
- Histidine biosynthesis, PRPP => histidine (M00026)
- Cysteine biosynthesis, homocysteine + serine => cysteine (M00338)
- Citrate cycle, first carbon oxidation, oxaloacetate => 2-oxoglutarate (M00010)
- Glycolysis, core module involving three-carbon compounds (M00002)
- PRPP biosynthesis, ribose-5P => PRPP (M00005)
- Pentose phosphate pathway, non-oxidative phase, fructose-6P => ribose-5P (M00007)
- Proline biosynthesis, glutamate => proline (M00015)
- Threonine biosynthesis, aspartate => homoserine => threonine (M00018)
- Isoleucine biosynthesis, threonine => 2-oxobutanoate => isoleucine (M00570)
- Leucine biosynthesis, 2-oxoisovalerate => 2-oxoisocaproate (M00432)
